2702.502 (emmamglass/bacterialvaginosis_interactions): Pyruvate metabolism
Organism: Gardnerella vaginalis
3 reactions and 2 genes.
The model file names no subsystems; reactions are grouped by the subsystem or pathway that their identifiers have in BiGG, VMH, KEGG or MetaCyc, so a group may be only a fragment of its pathway.
Identifiers like gva:HMPREF0424_0886 are KEGG genes, often of other species, which seem to stand in for this genome's matching genes.

1. Pyruvate Formate Lyase (rxn34258_c), EC 2.3.1.54
   CoA + Pyruvate ⇌ Acetyl-CoA + Formate  (cytosol)
   Genes: gva:HMPREF0424_0886

2. Acetyl-Coa:Glyoxylate C-Acetyltransferase (Thioester-Hydrolysing, Carboxymethyl-Forming) (rxn00330_c), EC 2.3.3.9, 4.1.3.2
   Glyoxalate + H2O + Acetyl-CoA → CoA + H+ + L-Malate  (cytosol)

3. Phosphoenolpyruvate Carboxylase (rxn32421_c), EC 4.1.1.31
   H2O + CO2 + Phosphoenolpyruvate ⇌ Phosphate + Oxaloacetate + H+  (cytosol)
   Genes: gva:HMPREF0424_0018

Genes: gva:HMPREF0424_0886, gva:HMPREF0424_0018